GCA_000011065.1 (dienerlab/2026_strain_course): purine nucleobases degradation I (anaerobic)
Organism: an organism or community that the file does not name
5 reactions and 5 genes.

1. ATP:acetate phosphotransferase (rxn00225_c0), EC 2.7.2.1
   ATP + Acetate ⇌ ADP + Acetylphosphate  (cytosol)
   Genes: AE015928_1_3786 or AE015928_1_722

2. ATP:propanoate phosphotransferase (rxn00985_c0), EC 2.7.2.15, 2.7.2.1
   ATP + Propionate ⇌ ADP + Propionyl phosphate  (cytosol)
   Genes: AE015928_1_3786 or AE015928_1_722

3. 5-Formiminotetrahydrofolate ammonia-lyase (cyclizing) (rxn01654_c0), EC 4.3.1.4
   2 H+ + 5-Formiminotetrahydrofolate → NH3 + 5-10-Methenyltetrahydrofolate  (cytosol)
   Genes: AE015928_1_2744

4. 5,10-Methenyltetrahydrofolate 5-hydrolase(decyclizing) (rxn01211_c0), EC 3.5.4.9
   H2O + 5-10-Methenyltetrahydrofolate ⇌ H+ + 10-Formyltetrahydrofolate  (cytosol)
   Genes: AE015928_1_1648

5. 10-Formyltetrahydrofolate amidohydrolase (rxn00691_c0), EC 3.5.1.10
   H2O + 10-Formyltetrahydrofolate → H+ + Formate + Tetrahydrofolate  (cytosol)
   Genes: AE015928_1_1417